Glucosinolate biosynthesis in Nostoc sp. (strain ATCC 29411 / PCC 7524)
Subsystem of Path2Models BMID000000142643, a genome-scale metabolic model of Nostoc sp. (strain ATCC 29411 / PCC 7524). It holds 3 reactions and 2 genes.
The model assigns no subsystems; reactions are grouped by the KEGG pathway of their KEGG reaction, so a group may be only a fragment of its pathway. Arrows are two-way because the pipeline did not curate directions.

1. L-Leucine:2-oxoglutarate aminotransferase (MNXR31792_i), EC 2.6.1.42, 2.6.1.6, 2.6.1.67
   4-methyl-2-oxopentanoate + L-glutamate ⇌ L-leucine zwitterion + 2-oxoglutarate  (intracellular)
   Genes: Nos7524_0908
   KEGG R01090

2. L-Valine:2-oxoglutarate aminotransferase (MNXR32586_i), EC 2.6.1.42, 2.6.1.6
   3-methyl-2-oxobutanoate + L-glutamate ⇌ L-valine zwitterion + 2-oxoglutarate  (intracellular)
   Genes: Nos7524_0908 or Nos7524_5304
   KEGG R01214

3. L-Isoleucine:2-oxoglutarate aminotransferase (MNXR31743_i), EC 2.6.1.42, 2.6.1.67
   2-oxoglutarate + L-isoleucine zwitterion ⇌ (S)-3-methyl-2-oxovalerate + L-glutamate  (intracellular)
   Genes: Nos7524_0908
   KEGG R02199

Genes: Nos7524_0908, Nos7524_5304